Nitrotoluene degradation in Nostoc sp. (strain ATCC 29411 / PCC 7524)
Subsystem of Path2Models BMID000000142643, a genome-scale metabolic model of Nostoc sp. (strain ATCC 29411 / PCC 7524). It holds 4 reactions and 3 genes.
The model assigns no subsystems; reactions are grouped by the KEGG pathway of their KEGG reaction, so a group may be only a fragment of its pathway. Arrows are two-way because the pipeline did not curate directions.

1. R08034 (MNXR17778_i), EC 1.12.7.2, 1.12.99.6, 1.2.7.1, 1.2.7.4, 1.2.99.2, 2.1.1.245
   2,4-Diamino-6-nitrotoluene ⇌ 2,4-Diamino-6-hydroxylaminotoluene  (intracellular)
   Genes: Nos7524_1174 or Nos7524_1175

2. R08042 (MNXR17785_i), EC 1.-.-.-
   H2O + 2-hydroxylamino-4,6-dinitrotoluene + 2 NAD(+) ⇌ 2 H(+) + 2 NADH(2-) + 2,4,6-trinitrotoluene  (intracellular)
   Genes: Nos7524_5439

3. R08017 (MNXR17762_i), EC 1.-.-.-
   2 H(+) + 2 NADH(2-) + 2,4,6-trinitrotoluene ⇌ 4-hydroxylamino-2,6-dinitrotoluene + H2O + 2 NAD(+)  (intracellular)
   Genes: Nos7524_5439

4. R08014 (MNXR8970_i), EC 1.-.-.-, 1.7.1.-
   2 H(+) + 2,4,6-trinitrotoluene + 2 NADPH ⇌ 4-hydroxylamino-2,6-dinitrotoluene + H2O + 2 NADP(+)  (intracellular)
   Genes: Nos7524_5439

Genes: Nos7524_1174, Nos7524_1175, Nos7524_5439